SRR22360824_bin.10 (ParkinsonLab/Chicken_microbiome): 1,5-anhydrofructose degradation
Organism: an organism or community that the file does not name
4 reactions and 2 genes.

reaction | equation | compartment | EC | gene rule | PMID
D-glucose-6-phosphate aldose-ketose-isomerase | D-glucose-6-phosphate ⇌ D-fructose-6-phosphate | cytosol | 5.3.1.9 | k141_121816_700_1851 or k141_87192_3054_4376 | -
beta-D-Glucose 6-phosphate ketol-isomerase | beta-D-Glucose 6-phosphate ⇌ D-fructose-6-phosphate | cytosol | 5.3.1.9 | k141_121816_700_1851 or k141_87192_3054_4376 | -
alpha-D-Glucose 6-phosphate ketol-isomerase | D-glucose-6-phosphate ⇌ beta-D-Glucose 6-phosphate | cytosol | 5.3.1.9 | k141_121816_700_1851 or k141_87192_3054_4376 | -
alpha-D-Glucose 6-phosphate ketol-isomerase | 6-O-phosphonato-alpha-D-glucopyranose ⇌ 6-O-phosphonato-beta-D-fructofuranose | cytosol | 5.3.1.9 | k141_121816_700_1851 or k141_87192_3054_4376 | -